ecModel (SysBioChalmers/EnzymeConstrained_humanModels): Glycosphingolipid biosynthesis-lacto and neolacto series
Organism: Homo sapiens
161 reactions and 27 genes.

- LacCer pool [cytosol] + UDP-N-acetylglucosamine [cytosol] + 0.00029869 prot_Q9BYG0 [extracellular] => H+ [cytosol] + lc3Cer [cytosol] + UDP [cytosol]. (No1), encoded by B3GNT5.
- lc3Cer + UDP-galactose => pmet_HMR_0860 in the cytosol. (arm), encoded by B3GALT2 or B3GALT1 or B3GALT5.
- 5.4616e-08 prot_O43825 [extracellular] + pmet_HMR_0860 [cytosol] => H+ [cytosol] + lc4Cer [cytosol] + UDP [cytosol]. (No1), encoded by B3GALT2.
- CMP-N-acetylneuraminate + lc4Cer => pmet_HMR_0861 in the cytosol. (arm), encoded by ST3GAL4 or ST3GAL3.
- 0.00047081 prot_Q11206 [extracellular] + pmet_HMR_0861 [cytosol] => 3-isoLM1 [cytosol] + CMP [cytosol]. (No1), encoded by ST3GAL4.
- 3-isoLM1 + GDP-L-fucose => pmet_HMR_0862 in the cytosol. (arm), encoded by FUT5 or FUT6 or FUT3.
- pmet_HMR_0862 [cytosol] + 3.4636e-05 prot_Q11128 [extracellular] => fuc-3-isoLM1 [cytosol] + GDP [cytosol] + H+ [cytosol]. (No1), encoded by FUT5.
- pmet_HMR_0862 [cytosol] + 3.4636e-05 prot_P51993 [extracellular] => fuc-3-isoLM1 [cytosol] + GDP [cytosol] + H+ [cytosol]. (No2), encoded by FUT6.
- pmet_HMR_0862 [cytosol] + 3.4636e-05 prot_P21217 [extracellular] => fuc-3-isoLM1 [cytosol] + GDP [cytosol] + H+ [cytosol]. (No3), encoded by FUT3.
- pmet_HMR_0861 [cytosol] + 8.6806e-06 prot_Q11203 [extracellular] => 3-isoLM1 [cytosol] + CMP [cytosol]. (No2), encoded by ST3GAL3.
- GDP-L-fucose + lc4Cer => pmet_HMR_0863 in the cytosol. (arm), encoded by FUT5 or FUT6 or FUT3.
- 3.4636e-05 prot_Q11128 [extracellular] + pmet_HMR_0863 [cytosol] => fuc-Lc4Cer [cytosol] + GDP [cytosol] + H+ [cytosol]. (No1), encoded by FUT5.
- 3.4636e-05 prot_P51993 [extracellular] + pmet_HMR_0863 [cytosol] => fuc-Lc4Cer [cytosol] + GDP [cytosol] + H+ [cytosol]. (No2), encoded by FUT6.
- 3.4636e-05 prot_P21217 [extracellular] + pmet_HMR_0863 [cytosol] => fuc-Lc4Cer [cytosol] + GDP [cytosol] + H+ [cytosol]. (No3), encoded by FUT3.
- GDP-L-fucose + lc4Cer => pmet_HMR_0864 in the cytosol. (arm), encoded by FUT1 or FUT2.
- 2.6558e-08 prot_P19526 [extracellular] + pmet_HMR_0864 [cytosol] => GDP [cytosol] + H+ [cytosol] + IV2Fuc-Lc4Cer [cytosol]. (No1), encoded by FUT1.
- IV2Fuc-Lc4Cer + UDP-N-acetyl-D-galactosamine => H+ + type I A glycolipid + UDP in the cytosol. HMR 0867 (EC 2.4.1.40), encoded by ABO.
- GDP-L-fucose + type I A glycolipid => pmet_HMR_0870 in the cytosol. (arm), encoded by FUT5 or FUT6 or FUT3.
- 3.4636e-05 prot_Q11128 [extracellular] + pmet_HMR_0870 [cytosol] => fucacgalfucgalacglcgalgluside heparan sulfate [cytosol] + GDP [cytosol] + H+ [cytosol]. (No1), encoded by FUT5.
- 3.4636e-05 prot_P51993 [extracellular] + pmet_HMR_0870 [cytosol] => fucacgalfucgalacglcgalgluside heparan sulfate [cytosol] + GDP [cytosol] + H+ [cytosol]. (No2), encoded by FUT6.
- 3.4636e-05 prot_P21217 [extracellular] + pmet_HMR_0870 [cytosol] => fucacgalfucgalacglcgalgluside heparan sulfate [cytosol] + GDP [cytosol] + H+ [cytosol]. (No3), encoded by FUT3.
- IV2Fuc-Lc4Cer + UDP-galactose => H+ + type I B glycolipid + UDP in the cytosol. Fucosylgalactoside 3-Alpha-Galactosyltransferase (EC 2.4.1.37), encoded by ABO.
- GDP-L-fucose + type I B glycolipid => pmet_HMR_0873_REV in the cytosol. (reversible) (arm), encoded by FUT5 or FUT6 or FUT3.
- 3.4636e-05 prot_Q11128 [extracellular] + pmet_HMR_0873_REV [cytosol] => G00040 [cytosol] + GDP [cytosol] + H+ [cytosol]. (reversible) (No1), encoded by FUT5.
- G00040 + GDP + H+ => pmet_HMR_0873 in the cytosol. (arm), encoded by FUT5 or FUT6 or FUT3.
- 3.4636e-05 prot_Q11128 [extracellular] + pmet_HMR_0873 [cytosol] => GDP-L-fucose [cytosol] + type I B glycolipid [cytosol]. (No1), encoded by FUT5.
- G00038 + GDP-L-fucose => pmet_HMR_0866 in the cytosol. (arm), encoded by FUT1 or FUT2.
- 2.6558e-08 prot_P19526 [extracellular] + pmet_HMR_0866 [cytosol] => GDP [cytosol] + H+ [cytosol] + type I B glycolipid [cytosol]. (No1), encoded by FUT1.
- 0.039683 prot_Q10981 [extracellular] + pmet_HMR_0866 [cytosol] => GDP [cytosol] + H+ [cytosol] + type I B glycolipid [cytosol]. (No2), encoded by FUT2.
- GDP-L-fucose + IV2Fuc-Lc4Cer => pmet_HMR_0871 in the cytosol. (arm), encoded by FUT5 or FUT6 or FUT3.
- 3.4636e-05 prot_Q11128 [extracellular] + pmet_HMR_0871 [cytosol] => GDP [cytosol] + H+ [cytosol] + IV2Fuc,III4Fuc-Lc4Cer [cytosol]. (No1), encoded by FUT5.
- 3.4636e-05 prot_P51993 [extracellular] + pmet_HMR_0871 [cytosol] => GDP [cytosol] + H+ [cytosol] + IV2Fuc,III4Fuc-Lc4Cer [cytosol]. (No2), encoded by FUT6.
- 3.4636e-05 prot_P21217 [extracellular] + pmet_HMR_0871 [cytosol] => GDP [cytosol] + H+ [cytosol] + IV2Fuc,III4Fuc-Lc4Cer [cytosol]. (No3), encoded by FUT3.
- GDP-L-fucose + sialyl-3-paragloboside => pmet_HMR_0878 in the cytosol. (arm), encoded by FUT9 or FUT7 or FUT4.
- 0.039683 prot_Q9Y231 [extracellular] + pmet_HMR_0878 [cytosol] => GDP [cytosol] + H+ [cytosol] + IV3NeuAc,III3Fuc-nLc4Cer [cytosol]. (No1), encoded by FUT9.
- 0.039683 prot_Q11130 [extracellular] + pmet_HMR_0878 [cytosol] => GDP [cytosol] + H+ [cytosol] + IV3NeuAc,III3Fuc-nLc4Cer [cytosol]. (No2), encoded by FUT7.
- 0.039683 prot_P22083 [extracellular] + pmet_HMR_0878 [cytosol] => GDP [cytosol] + H+ [cytosol] + IV3NeuAc,III3Fuc-nLc4Cer [cytosol]. (No3), encoded by FUT4.
- GDP-L-fucose + nLc5Cer(G00051) => pmet_HMR_0880 in the cytosol. (arm), encoded by FUT1 or FUT2.
- 2.6558e-08 prot_P19526 [extracellular] + pmet_HMR_0880 [cytosol] => GDP [cytosol] + H+ [cytosol] + type II B antigen [cytosol]. (No1), encoded by FUT1.
- 0.039683 prot_Q10981 [extracellular] + pmet_HMR_0880 [cytosol] => GDP [cytosol] + H+ [cytosol] + type II B antigen [cytosol]. (No2), encoded by FUT2.
- GDP-L-fucose + IV2Fuc-nLc4Cer => pmet_HMR_0882 in the cytosol. (arm), encoded by FUT9 or FUT7 or FUT4.
- 0.039683 prot_Q9Y231 [extracellular] + pmet_HMR_0882 [cytosol] => GDP [cytosol] + H+ [cytosol] + III3,IV2Fuc-nLc4Cer [cytosol]. (No1), encoded by FUT9.
- 0.039683 prot_Q11130 [extracellular] + pmet_HMR_0882 [cytosol] => GDP [cytosol] + H+ [cytosol] + III3,IV2Fuc-nLc4Cer [cytosol]. (No2), encoded by FUT7.
- 0.039683 prot_P22083 [extracellular] + pmet_HMR_0882 [cytosol] => GDP [cytosol] + H+ [cytosol] + III3,IV2Fuc-nLc4Cer [cytosol]. (No3), encoded by FUT4.
- GDP-L-fucose + paragloboside => pmet_HMR_0883 in the cytosol. (arm), encoded by FUT1 or FUT2.
- 2.6558e-08 prot_P19526 [extracellular] + pmet_HMR_0883 [cytosol] => GDP [cytosol] + H+ [cytosol] + IV2Fuc-nLc4Cer [cytosol]. (No1), encoded by FUT1.
- IV2Fuc-nLc4Cer + UDP-galactose => H+ + type II B antigen + UDP in the cytosol. HMR_0881 (EC 2.4.1.37), encoded by ABO.
- IV2Fuc-nLc4Cer + UDP-N-acetyl-D-galactosamine => H+ + type II A antigen + UDP in the cytosol. HMR_0884 (EC 2.4.1.40), encoded by ABO.
- type II A antigen + UDP-galactose => G00057 + H+ + UDP in the cytosol. HMR_0885 (EC 2.4.1.-), no gene assigned.
- G00057 + GDP-L-fucose => pmet_HMR_0886 in the cytosol. (arm), encoded by FUT1 or FUT2.
- 2.6558e-08 prot_P19526 [extracellular] + pmet_HMR_0886 [cytosol] => GDP [cytosol] + H+ [cytosol] + type III H glycolipid [cytosol]. (No1), encoded by FUT1.
- type III H glycolipid + UDP-N-acetyl-D-galactosamine => H+ + type III A glycolipid + UDP in the cytosol. HMR_0887 (EC 2.4.1.40), encoded by ABO.
- 0.039683 prot_Q10981 [extracellular] + pmet_HMR_0886 [cytosol] => GDP [cytosol] + H+ [cytosol] + type III H glycolipid [cytosol]. (No2), encoded by FUT2.
- 0.039683 prot_Q10981 [extracellular] + pmet_HMR_0883 [cytosol] => GDP [cytosol] + H+ [cytosol] + IV2Fuc-nLc4Cer [cytosol]. (No2), encoded by FUT2.
- GDP-L-fucose + paragloboside => pmet_HMR_0888 in the cytosol. (arm), encoded by FUT5 or FUT6 or FUT3 or FUT9 or FUT4.
- 3.4636e-05 prot_Q11128 [extracellular] + pmet_HMR_0888 [cytosol] => GDP [cytosol] + H+ [cytosol] + III3Fuc-nLc4Cer [cytosol]. (No1), encoded by FUT5.
- 3.4636e-05 prot_P51993 [extracellular] + pmet_HMR_0888 [cytosol] => GDP [cytosol] + H+ [cytosol] + III3Fuc-nLc4Cer [cytosol]. (No2), encoded by FUT6.
- 3.4636e-05 prot_P21217 [extracellular] + pmet_HMR_0888 [cytosol] => GDP [cytosol] + H+ [cytosol] + III3Fuc-nLc4Cer [cytosol]. (No3), encoded by FUT3.
- 0.039683 prot_Q9Y231 [extracellular] + pmet_HMR_0888 [cytosol] => GDP [cytosol] + H+ [cytosol] + III3Fuc-nLc4Cer [cytosol]. (No4), encoded by FUT9.
- 0.039683 prot_P22083 [extracellular] + pmet_HMR_0888 [cytosol] => GDP [cytosol] + H+ [cytosol] + III3Fuc-nLc4Cer [cytosol]. (No5), encoded by FUT4.
- GDP-L-fucose + nLc8Cer => pmet_HMR_0893 in the cytosol. (arm), encoded by FUT5 or FUT6 or FUT3 or FUT9 or FUT4.
- 3.4636e-05 prot_Q11128 [extracellular] + pmet_HMR_0893 [cytosol] => G00084 [cytosol] + GDP [cytosol] + H+ [cytosol]. (No1), encoded by FUT5.
- G00084 + GDP-L-fucose => pmet_HMR_0894 in the cytosol. (arm), encoded by FUT5 or FUT6 or FUT3 or FUT9 or FUT4.
- 3.4636e-05 prot_Q11128 [extracellular] + pmet_HMR_0894 [cytosol] => G00085 [cytosol] + GDP [cytosol] + H+ [cytosol]. (No1), encoded by FUT5.
- G00085 + GDP-L-fucose => pmet_HMR_0895 in the cytosol. (arm), encoded by FUT5 or FUT6 or FUT3 or FUT9 or FUT4.
- 3.4636e-05 prot_Q11128 [extracellular] + pmet_HMR_0895 [cytosol] => G00086 [cytosol] + GDP [cytosol] + H+ [cytosol]. (No1), encoded by FUT5.
- 3.4636e-05 prot_P51993 [extracellular] + pmet_HMR_0895 [cytosol] => G00086 [cytosol] + GDP [cytosol] + H+ [cytosol]. (No2), encoded by FUT6.
- 3.4636e-05 prot_P21217 [extracellular] + pmet_HMR_0895 [cytosol] => G00086 [cytosol] + GDP [cytosol] + H+ [cytosol]. (No3), encoded by FUT3.
- 0.039683 prot_Q9Y231 [extracellular] + pmet_HMR_0895 [cytosol] => G00086 [cytosol] + GDP [cytosol] + H+ [cytosol]. (No4), encoded by FUT9.
- 0.039683 prot_P22083 [extracellular] + pmet_HMR_0895 [cytosol] => G00086 [cytosol] + GDP [cytosol] + H+ [cytosol]. (No5), encoded by FUT4.
- 3.4636e-05 prot_P51993 [extracellular] + pmet_HMR_0894 [cytosol] => G00085 [cytosol] + GDP [cytosol] + H+ [cytosol]. (No2), encoded by FUT6.
- 3.4636e-05 prot_P21217 [extracellular] + pmet_HMR_0894 [cytosol] => G00085 [cytosol] + GDP [cytosol] + H+ [cytosol]. (No3), encoded by FUT3.
- 0.039683 prot_Q9Y231 [extracellular] + pmet_HMR_0894 [cytosol] => G00085 [cytosol] + GDP [cytosol] + H+ [cytosol]. (No4), encoded by FUT9.
- 0.039683 prot_P22083 [extracellular] + pmet_HMR_0894 [cytosol] => G00085 [cytosol] + GDP [cytosol] + H+ [cytosol]. (No5), encoded by FUT4.
- 3.4636e-05 prot_P51993 [extracellular] + pmet_HMR_0893 [cytosol] => G00084 [cytosol] + GDP [cytosol] + H+ [cytosol]. (No2), encoded by FUT6.
- 3.4636e-05 prot_P21217 [extracellular] + pmet_HMR_0893 [cytosol] => G00084 [cytosol] + GDP [cytosol] + H+ [cytosol]. (No3), encoded by FUT3.
- 0.039683 prot_Q9Y231 [extracellular] + pmet_HMR_0893 [cytosol] => G00084 [cytosol] + GDP [cytosol] + H+ [cytosol]. (No4), encoded by FUT9.
- 0.039683 prot_P22083 [extracellular] + pmet_HMR_0893 [cytosol] => G00084 [cytosol] + GDP [cytosol] + H+ [cytosol]. (No5), encoded by FUT4.
- GDP-L-fucose + nLc6Cer => pmet_HMR_0896 in the cytosol. (arm), encoded by FUT5 or FUT6 or FUT3 or FUT9 or FUT4.
- 3.4636e-05 prot_Q11128 [extracellular] + pmet_HMR_0896 [cytosol] => GDP [cytosol] + H+ [cytosol] + V3Fuc-nLc6Cer [cytosol]. (No1), encoded by FUT5.
- GDP-L-fucose + V3Fuc-nLc6Cer => pmet_HMR_0897 in the cytosol. (arm), encoded by FUT5 or FUT6 or FUT3 or FUT9 or FUT4.
- 3.4636e-05 prot_Q11128 [extracellular] + pmet_HMR_0897 [cytosol] => GDP [cytosol] + H+ [cytosol] + V3Fuc,III3Fuc-nLc6Cer [cytosol]. (No1), encoded by FUT5.
- 3.4636e-05 prot_P51993 [extracellular] + pmet_HMR_0897 [cytosol] => GDP [cytosol] + H+ [cytosol] + V3Fuc,III3Fuc-nLc6Cer [cytosol]. (No2), encoded by FUT6.
- 3.4636e-05 prot_P21217 [extracellular] + pmet_HMR_0897 [cytosol] => GDP [cytosol] + H+ [cytosol] + V3Fuc,III3Fuc-nLc6Cer [cytosol]. (No3), encoded by FUT3.
- 0.039683 prot_Q9Y231 [extracellular] + pmet_HMR_0897 [cytosol] => GDP [cytosol] + H+ [cytosol] + V3Fuc,III3Fuc-nLc6Cer [cytosol]. (No4), encoded by FUT9.
- 0.039683 prot_P22083 [extracellular] + pmet_HMR_0897 [cytosol] => GDP [cytosol] + H+ [cytosol] + V3Fuc,III3Fuc-nLc6Cer [cytosol]. (No5), encoded by FUT4.
- 3.4636e-05 prot_P51993 [extracellular] + pmet_HMR_0896 [cytosol] => GDP [cytosol] + H+ [cytosol] + V3Fuc-nLc6Cer [cytosol]. (No2), encoded by FUT6.
- 3.4636e-05 prot_P21217 [extracellular] + pmet_HMR_0896 [cytosol] => GDP [cytosol] + H+ [cytosol] + V3Fuc-nLc6Cer [cytosol]. (No3), encoded by FUT3.
- 0.039683 prot_Q9Y231 [extracellular] + pmet_HMR_0896 [cytosol] => GDP [cytosol] + H+ [cytosol] + V3Fuc-nLc6Cer [cytosol]. (No4), encoded by FUT9.
- 0.039683 prot_P22083 [extracellular] + pmet_HMR_0896 [cytosol] => GDP [cytosol] + H+ [cytosol] + V3Fuc-nLc6Cer [cytosol]. (No5), encoded by FUT4.
- GDP-L-fucose + nLc6Cer => pmet_HMR_0898 in the cytosol. (arm), encoded by FUT1 or FUT2.
- 2.6558e-08 prot_P19526 [extracellular] + pmet_HMR_0898 [cytosol] => GDP [cytosol] + H+ [cytosol] + VI2Fuc-nLc6 [cytosol]. (No1), encoded by FUT1.
- UDP-galactose + VI2Fuc-nLc6 => G00083 + H+ + UDP in the cytosol. HMR_0901 (EC 2.4.1.37), encoded by ABO.
- UDP-N-acetyl-D-galactosamine + VI2Fuc-nLc6 => G00072 + H+ + UDP in the cytosol. HMR_0902 (EC 2.4.1.40), encoded by ABO.
- G00072 + UDP-galactose => G00073 + H+ + UDP in the cytosol. HMR_0903 (EC 2.4.1.-), no gene assigned.
- G00073 + GDP-L-fucose => pmet_HMR_0904 in the cytosol. (arm), encoded by FUT1 or FUT2.
- 2.6558e-08 prot_P19526 [extracellular] + pmet_HMR_0904 [cytosol] => G00074 [cytosol] + GDP [cytosol] + H+ [cytosol]. (No1), encoded by FUT1.
- G00074 + UDP-N-acetyl-D-galactosamine => H+ + type IIIAb + UDP in the cytosol. HMR_0905 (EC 2.4.1.40), encoded by ABO.
- 0.039683 prot_Q10981 [extracellular] + pmet_HMR_0904 [cytosol] => G00074 [cytosol] + GDP [cytosol] + H+ [cytosol]. (No2), encoded by FUT2.
- GDP-L-fucose + VI2Fuc-nLc6 => pmet_HMR_0899 in the cytosol. (arm), encoded by FUT5 or FUT6 or FUT3 or FUT9 or FUT4.
- 3.4636e-05 prot_Q11128 [extracellular] + pmet_HMR_0899 [cytosol] => G00081 [cytosol] + GDP [cytosol] + H+ [cytosol]. (No1), encoded by FUT5.
- G00081 + GDP-L-fucose => pmet_HMR_0900 in the cytosol. (arm), encoded by FUT5 or FUT6 or FUT3 or FUT9 or FUT4.
- 3.4636e-05 prot_Q11128 [extracellular] + pmet_HMR_0900 [cytosol] => G00082 [cytosol] + GDP [cytosol] + H+ [cytosol]. (No1), encoded by FUT5.
- 3.4636e-05 prot_P51993 [extracellular] + pmet_HMR_0900 [cytosol] => G00082 [cytosol] + GDP [cytosol] + H+ [cytosol]. (No2), encoded by FUT6.
- 3.4636e-05 prot_P21217 [extracellular] + pmet_HMR_0900 [cytosol] => G00082 [cytosol] + GDP [cytosol] + H+ [cytosol]. (No3), encoded by FUT3.
- 0.039683 prot_Q9Y231 [extracellular] + pmet_HMR_0900 [cytosol] => G00082 [cytosol] + GDP [cytosol] + H+ [cytosol]. (No4), encoded by FUT9.
- 0.039683 prot_P22083 [extracellular] + pmet_HMR_0900 [cytosol] => G00082 [cytosol] + GDP [cytosol] + H+ [cytosol]. (No5), encoded by FUT4.
- 3.4636e-05 prot_P51993 [extracellular] + pmet_HMR_0899 [cytosol] => G00081 [cytosol] + GDP [cytosol] + H+ [cytosol]. (No2), encoded by FUT6.
- 3.4636e-05 prot_P21217 [extracellular] + pmet_HMR_0899 [cytosol] => G00081 [cytosol] + GDP [cytosol] + H+ [cytosol]. (No3), encoded by FUT3.
- 0.039683 prot_Q9Y231 [extracellular] + pmet_HMR_0899 [cytosol] => G00081 [cytosol] + GDP [cytosol] + H+ [cytosol]. (No4), encoded by FUT9.
- 0.039683 prot_P22083 [extracellular] + pmet_HMR_0899 [cytosol] => G00081 [cytosol] + GDP [cytosol] + H+ [cytosol]. (No5), encoded by FUT4.
- 0.039683 prot_Q10981 [extracellular] + pmet_HMR_0898 [cytosol] => GDP [cytosol] + H+ [cytosol] + VI2Fuc-nLc6 [cytosol]. (No2), encoded by FUT2.
- GDP-L-fucose + iso-nLc8Cer => pmet_HMR_0908 in the cytosol. (arm), encoded by FUT1 or FUT2.
- 2.6558e-08 prot_P19526 [extracellular] + pmet_HMR_0908 [cytosol] => GDP [cytosol] + H+ [cytosol] + monofucosyllactoisooctaosylceramide [cytosol]. (No1), encoded by FUT1.
- GDP-L-fucose + monofucosyllactoisooctaosylceramide => pmet_HMR_0909 in the cytosol. (arm), encoded by FUT1 or FUT2.
- 2.6558e-08 prot_P19526 [extracellular] + pmet_HMR_0909 [cytosol] => G00079 [cytosol] + GDP [cytosol] + H+ [cytosol]. (No1), encoded by FUT1.
- 0.039683 prot_Q10981 [extracellular] + pmet_HMR_0909 [cytosol] => G00079 [cytosol] + GDP [cytosol] + H+ [cytosol]. (No2), encoded by FUT2.
- 0.039683 prot_Q10981 [extracellular] + pmet_HMR_0908 [cytosol] => GDP [cytosol] + H+ [cytosol] + monofucosyllactoisooctaosylceramide [cytosol]. (No2), encoded by FUT2.
- GDP-L-fucose + nLc6Cer => pmet_HMR_0911 in the cytosol. (arm), encoded by FUT5 or FUT6 or FUT3 or FUT9 or FUT4.
- 3.4636e-05 prot_Q11128 [extracellular] + pmet_HMR_0911 [cytosol] => GDP [cytosol] + H+ [cytosol] + III3Fuc-nLc6Cer [cytosol]. (No1), encoded by FUT5.
- 3.4636e-05 prot_P51993 [extracellular] + pmet_HMR_0911 [cytosol] => GDP [cytosol] + H+ [cytosol] + III3Fuc-nLc6Cer [cytosol]. (No2), encoded by FUT6.
- 3.4636e-05 prot_P21217 [extracellular] + pmet_HMR_0911 [cytosol] => GDP [cytosol] + H+ [cytosol] + III3Fuc-nLc6Cer [cytosol]. (No3), encoded by FUT3.
- 0.039683 prot_Q9Y231 [extracellular] + pmet_HMR_0911 [cytosol] => GDP [cytosol] + H+ [cytosol] + III3Fuc-nLc6Cer [cytosol]. (No4), encoded by FUT9.
- 0.039683 prot_P22083 [extracellular] + pmet_HMR_0911 [cytosol] => GDP [cytosol] + H+ [cytosol] + III3Fuc-nLc6Cer [cytosol]. (No5), encoded by FUT4.
- 3.4636e-05 prot_P51993 [extracellular] + pmet_HMR_0873 [cytosol] => GDP-L-fucose [cytosol] + type I B glycolipid [cytosol]. (No2), encoded by FUT6.
- 3.4636e-05 prot_P21217 [extracellular] + pmet_HMR_0873 [cytosol] => GDP-L-fucose [cytosol] + type I B glycolipid [cytosol]. (No3), encoded by FUT3.
- 3.4636e-05 prot_P51993 [extracellular] + pmet_HMR_0873_REV [cytosol] => G00040 [cytosol] + GDP [cytosol] + H+ [cytosol]. (reversible) (No2), encoded by FUT6.
- 3.4636e-05 prot_P21217 [extracellular] + pmet_HMR_0873_REV [cytosol] => G00040 [cytosol] + GDP [cytosol] + H+ [cytosol]. (reversible) (No3), encoded by FUT3.
- 0.039683 prot_Q10981 [extracellular] + pmet_HMR_0864 [cytosol] => GDP [cytosol] + H+ [cytosol] + IV2Fuc-Lc4Cer [cytosol]. (No2), encoded by FUT2.
- lc4Cer [cytosol] + UDP-galactose [cytosol] + 5.4616e-08 prot_Q8N5D6 [extracellular] => G00038 [cytosol] + H+ [cytosol] + UDP [cytosol]. (No1), encoded by GBGT1.
- 5.4616e-08 prot_Q9Y5Z6 [extracellular] + pmet_HMR_0860 [cytosol] => H+ [cytosol] + lc4Cer [cytosol] + UDP [cytosol]. (No2), encoded by B3GALT1.
- 5.4616e-08 prot_Q9Y2C3 [extracellular] + pmet_HMR_0860 [cytosol] => H+ [cytosol] + lc4Cer [cytosol] + UDP [cytosol]. (No3), encoded by B3GALT5.
- lc3Cer + UDP-galactose => pmet_HMR_0875 in the cytosol. (arm), encoded by B4GALT1 or B4GALT2 or B4GALT4 or B4GALT3.
- 5.4616e-08 prot_P15291 [extracellular] + pmet_HMR_0875 [cytosol] => H+ [cytosol] + paragloboside [cytosol] + UDP [cytosol]. (No1), encoded by B4GALT1.
- CMP-N-acetylneuraminate [cytosol] + paragloboside [cytosol] + 0.00047081 prot_Q9Y274 [extracellular] => CMP [cytosol] + H+ [cytosol] + sialyl-3-paragloboside [cytosol]. (No1), encoded by ST3GAL6.
- CMP-N-acetylneuraminate [cytosol] + sialyl-3-paragloboside [cytosol] + 0.016033 prot_Q92185 [extracellular] => 3,8-LD1 [cytosol] + CMP [cytosol] + H+ [cytosol]. (No1), encoded by ST8SIA1.
- paragloboside [cytosol] + UDP-galactose [cytosol] + 5.4616e-08 prot_Q8N5D6 [extracellular] => H+ [cytosol] + nLc5Cer(G00051) [cytosol] + UDP [cytosol]. (No1), encoded by GBGT1.
- paragloboside + UDP-N-acetylglucosamine => pmet_HMR_0889 in the cytosol. (arm), encoded by B3GNT2 or B4GAT1 or B3GNT4 or B3GNT3.
- 0.0015694 prot_Q9NY97 [extracellular] + pmet_HMR_0889 [cytosol] => H+ [cytosol] + nLc5Cer [cytosol] + UDP [cytosol]. (No1), encoded by B3GNT2.
- nLc5Cer + UDP-galactose => pmet_HMR_0890 in the cytosol. (arm), encoded by B4GALT1 or B4GALT2 or B4GALT4 or B4GALT3.
- 5.4616e-08 prot_P15291 [extracellular] + pmet_HMR_0890 [cytosol] => H+ [cytosol] + nLc6Cer [cytosol] + UDP [cytosol]. (No1), encoded by B4GALT1.
- nLc6Cer + UDP-N-acetylglucosamine => pmet_HMR_0891 in the cytosol. (arm), encoded by B3GNT2 or B4GAT1 or B3GNT4 or B3GNT3.
- 0.0015694 prot_Q9NY97 [extracellular] + pmet_HMR_0891 [cytosol] => H+ [cytosol] + nLc7Cer [cytosol] + UDP [cytosol]. (No1), encoded by B3GNT2.
- nLc7Cer [cytosol] + UDP-galactose [cytosol] + 0.0015694 prot_Q9Y2A9 [extracellular] => H+ [cytosol] + nLc8Cer [cytosol] + UDP [cytosol]. (No1), encoded by B3GNT3.
- 0.00029869 prot_O43505 [extracellular] + pmet_HMR_0891 [cytosol] => H+ [cytosol] + nLc7Cer [cytosol] + UDP [cytosol]. (No2), encoded by B4GAT1.
- 0.0015694 prot_Q9C0J1 [extracellular] + pmet_HMR_0891 [cytosol] => H+ [cytosol] + nLc7Cer [cytosol] + UDP [cytosol]. (No3), encoded by B3GNT4.
- 0.0015694 prot_Q9Y2A9 [extracellular] + pmet_HMR_0891 [cytosol] => H+ [cytosol] + nLc7Cer [cytosol] + UDP [cytosol]. (No4), encoded by B3GNT3.
- nLc6Cer [cytosol] + UDP-N-acetylglucosamine [cytosol] + 0.003781 prot_Q8N0V5 [extracellular] => G00077 [cytosol] + H+ [cytosol] + UDP [cytosol]. (No1), encoded by GCNT2.
- G00077 + UDP-galactose => H+ + iso-nLc8Cer + UDP in the cytosol. HMR 0907 (EC 2.4.1.-), no gene assigned.
- CMP-N-acetylneuraminate [cytosol] + nLc6Cer [cytosol] + 0.00047081 prot_Q9Y274 [extracellular] => CMP [cytosol] + H+ [cytosol] + VI3NeuAc-nLc6Cer [cytosol]. (No1), encoded by ST3GAL6.
- 5.4616e-08 prot_O60909 [extracellular] + pmet_HMR_0890 [cytosol] => H+ [cytosol] + nLc6Cer [cytosol] + UDP [cytosol]. (No2), encoded by B4GALT2.
- 7.716e-05 prot_O60513 [extracellular] + pmet_HMR_0890 [cytosol] => H+ [cytosol] + nLc6Cer [cytosol] + UDP [cytosol]. (No3), encoded by B4GALT4.
- 5.4616e-08 prot_O60512 [extracellular] + pmet_HMR_0890 [cytosol] => H+ [cytosol] + nLc6Cer [cytosol] + UDP [cytosol]. (No4), encoded by B4GALT3.
- pmet_HMR_0889 [cytosol] + 0.00029869 prot_O43505 [extracellular] => H+ [cytosol] + nLc5Cer [cytosol] + UDP [cytosol]. (No2), encoded by B4GAT1.
- 0.0015694 prot_Q9C0J1 [extracellular] + pmet_HMR_0889 [cytosol] => H+ [cytosol] + nLc5Cer [cytosol] + UDP [cytosol]. (No3), encoded by B3GNT4.
- 0.0015694 prot_Q9Y2A9 [extracellular] + pmet_HMR_0889 [cytosol] => H+ [cytosol] + nLc5Cer [cytosol] + UDP [cytosol]. (No4), encoded by B3GNT3.
- 5.4616e-08 prot_O60909 [extracellular] + pmet_HMR_0875 [cytosol] => H+ [cytosol] + paragloboside [cytosol] + UDP [cytosol]. (No2), encoded by B4GALT2.
- 7.716e-05 prot_O60513 [extracellular] + pmet_HMR_0875 [cytosol] => H+ [cytosol] + paragloboside [cytosol] + UDP [cytosol]. (No3), encoded by B4GALT4.
- 5.4616e-08 prot_O60512 [extracellular] + pmet_HMR_0875 [cytosol] => H+ [cytosol] + paragloboside [cytosol] + UDP [cytosol]. (No4), encoded by B4GALT3.
- sphingosine + UDP-galactose => H+ + psychosine + UDP in the cytosol. UDP-Alpha-D-Galactose:Sphingosine 1-Beta-Galactosyltransferase (EC 2.4.1.23), no gene assigned.
- H+ + psychosine + UDP => sphingosine + UDP-galactose in the cytosol. (reversible) (EC 2.4.1.23), no gene assigned.

Genes: ABO, B3GNT5, B3GALT2, B3GALT1, B3GALT5, ST3GAL4, ST3GAL3, FUT5, FUT6, FUT3, FUT1, FUT2, GBGT1, B4GALT1, B4GALT2, B4GALT4, B4GALT3, ST3GAL6, ST8SIA1, FUT9, FUT7, FUT4, B3GNT2, B4GAT1, B3GNT4, B3GNT3, GCNT2